# Glutathione metabolism - Helicobacter cinaedi CCUG 18818 = ATCC BAA-847
KEGG pathway hcb00480
Organism: Helicobacter cinaedi CCUG 18818 = ATCC BAA-847 (Prokaryotes > Bacteria > Campylobacterota > Helicobacter)
Genes are placed on KEGG's reference pathway by orthology. The organism may not use every step.
Class: Metabolism > Metabolism of other amino acids

Reactions
* Cys-Gly => Glycine + L-Cysteine. Cys-Gly + H2O <=> L-Cysteine + Glycine (R00899, EC 3.4.11.1, 3.4.13.-). Catalysed by leucyl aminopeptidase: pepA (HCBAA847_0725); dipeptidase D: HCBAA847_2079.
* R-S-Cysteinylglycine => S-Substituted L-cysteine + Glycine. R-S-Cysteinylglycine + H2O <=> S-Substituted L-cysteine + Glycine (R04951, EC 3.4.11.1, 3.4.13.-). Catalysed by leucyl aminopeptidase: pepA; dipeptidase D: HCBAA847_2079.
* NADP+ => NADPH. Isocitrate + NADP+ <=> 2-Oxoglutarate + CO2 + NADPH + H+ (R00267, EC 1.1.1.42). Catalysed by isocitrate dehydrogenase: HCBAA847_2314.
* Putrescine => Spermidine. S-Adenosylmethioninamine + Putrescine <=> 5'-Methylthioadenosine + Spermidine (R01920, EC 2.5.1.16). Catalysed by spermidine synthase: speE (HCBAA847_0896).
* Cadaverine => Aminopropylcadaverine. S-Adenosylmethioninamine + Cadaverine <=> 5'-Methylthioadenosine + Aminopropylcadaverine (R08359, EC 2.5.1.16). Catalysed by spermidine synthase: speE.

Other genes on the map
* [EC:3.4.13.-]
